One subsystem of ModelinRefCondition_2mecdp (SystemsBioinformatics/cbmpy), a genome-scale metabolic model of an organism or community that the file does not name: 23 reactions.
The model file names no subsystems; reactions are grouped by the subsystem or pathway that their identifiers have in BiGG, VMH, KEGG or MetaCyc, so a group may be only a fragment of its pathway.

1. Phosphatidate phosphatase (n-C18_3)
   H2O + 1,2-dioctadec-6-9-12-trienoyl-sn-glycerol 3-phosphate -> Phosphate + 1,2-Diacyl-sn-glycerol (dioctadec-6-9-12-trienoyl, n-C18_3)  (cytosol)

2. UDPgalactose_1,2-diacylglycerol 3-beta-D-galactosyltransferase (n-C18_3)
   UDPgalactose + 1,2-Diacyl-sn-glycerol (dioctadec-6-9-12-trienoyl, n-C18_3) -> H+ + UDP + 1,2-Diacyl-3-beta-D-galactosyl-sn-glycerol (n-C18_3)  (cytosol)

3. digalactosyldiacylglycerol synthase (n-C18_3)
   UDPgalactose + 1,2-Diacyl-3-beta-D-galactosyl-sn-glycerol (n-C18_3) -> UDP + Digalactosyl-diacylglycerol(n-C18_3)  (cytosol)

4. Phosphatidate phosphatase (n-C18_1)
   H2O + 1,2-dioctadec-9-enoyl-sn-glycerol 3-phosphate -> Phosphate + 1,2-Diacyl-sn-glycerol (dioctadec-9-enoyl, n-C18_1)  (cytosol)

5. UDPgalactose_1,2-diacylglycerol 3-beta-D-galactosyltransferase (n-C18_1)
   UDPgalactose + 1,2-Diacyl-sn-glycerol (dioctadec-9-enoyl, n-C18_1) -> H+ + UDP + 1,2-Diacyl-3-beta-D-galactosyl-sn-glycerol (n-C18_1)  (cytosol)

6. digalactosyldiacylglycerol synthase (n-C18_1)
   UDPgalactose + 1,2-Diacyl-3-beta-D-galactosyl-sn-glycerol (n-C18_1) -> UDP + Digalactosyl-diacylglycerol(n-C18_1)  (cytosol)

7. Phosphatidate phosphatase (n-C18_4)
   H2O + 1,2-dioctadec-6-9-12-15-tetraenoyl-sn-glycerol 3-phosphate -> Phosphate + 1,2-Diacyl-sn-glycerol (dioctadec-6-9-12-15-tetraenoyl, n-C18_4)  (cytosol)

8. UDPgalactose_1,2-diacylglycerol 3-beta-D-galactosyltransferase (n-C18_4)
   UDPgalactose + 1,2-Diacyl-sn-glycerol (dioctadec-6-9-12-15-tetraenoyl, n-C18_4) -> H+ + UDP + 1,2-Diacyl-3-beta-D-galactosyl-sn-glycerol (n-C18_4)  (cytosol)

9. digalactosyldiacylglycerol synthase (n-C18_4)
   UDPgalactose + 1,2-Diacyl-3-beta-D-galactosyl-sn-glycerol (n-C18_4) -> UDP + Digalactosyl-diacylglycerol(n-C18_4)  (cytosol)

10. Phosphatidate phosphatase (n-C18_2)
   H2O + 1,2-dioctadec-9-12-dienoyl-sn-glycerol 3-phosphate -> Phosphate + 1,2-Diacyl-sn-glycerol (dioctadec-9-12-dienoyl, n-C18_2)  (cytosol)

11. UDPgalactose_1,2-diacylglycerol 3-beta-D-galactosyltransferase (n-C18_2)
   UDPgalactose + 1,2-Diacyl-sn-glycerol (dioctadec-9-12-dienoyl, n-C18_2) -> H+ + UDP + 1,2-Diacyl-3-beta-D-galactosyl-sn-glycerol (n-C18_2)  (cytosol)

12. digalactosyldiacylglycerol synthase (n-C18_2)
   UDPgalactose + 1,2-Diacyl-3-beta-D-galactosyl-sn-glycerol (n-C18_2) -> UDP + Digalactosyl-diacylglycerol(n-C18_2)  (cytosol)

13. UDPgalactose_1,2-diacylglycerol 3-beta-D-galactosyltransferase (n-C16_0)
   UDPgalactose + 1,2-Diacyl-sn-glycerol (dihexadecanoyl, n-C16_0) -> H+ + 1,2-Diacyl-3-beta-D-galactosyl-sn-glycerol (n-C16) + UDP  (cytosol)

14. digalactosyldiacylglycerol synthase (n-C16_0)
   UDPgalactose + 1,2-Diacyl-3-beta-D-galactosyl-sn-glycerol (n-C16) -> Digalactosyl-diacylglycerol(n-C16) + UDP  (cytosol)

15. UDPgalactose_1,2-diacylglycerol 3-beta-D-galactosyltransferase (n-C16_1)
   UDPgalactose + 1,2-Diacyl-sn-glycerol (dihexadec-9-enoyl, n-C16_1) -> H+ + UDP + 1,2-Diacyl-3-beta-D-galactosyl-sn-glycerol (n-C16_1)  (cytosol)

16. digalactosyldiacylglycerol synthase (n-C16_1)
   UDPgalactose + 1,2-Diacyl-3-beta-D-galactosyl-sn-glycerol (n-C16_1) -> UDP + Digalactosyl-diacylglycerol(n-C16_1)  (cytosol)

17. UDPgalactose_1,2-diacylglycerol 3-beta-D-galactosyltransferase (n-C18_1)
   UDPgalactose + 1,2-Diacyl-sn-glycerol (dioctadec-11-enoyl, n-C18_1) -> H+ + UDP + 1,2-Diacyl-3-beta-D-galactosyl-sn-glycerol (n-C18_1)  (cytosol)

18. digalactosyldiacylglycerol synthase (n-C18_1)
   UDPgalactose + 1,2-Diacyl-3-beta-D-galactosyl-sn-glycerol (n-C18_1) -> UDP + Digalactosyl-diacylglycerol(n-C18_1)  (cytosol)

19. UDPgalactose_1,2-diacylglycerol 3-beta-D-galactosyltransferase (n-C18_0)
   UDPgalactose + 1,2-Diacyl-sn-glycerol (dioctadecanoyl, n-C18_0) -> H+ + UDP + 1,2-Diacyl-3-beta-D-galactosyl-sn-glycerol (n-C18_0)  (cytosol)

20. digalactosyldiacylglycerol synthase (n-C18_0)
   UDPgalactose + 1,2-Diacyl-3-beta-D-galactosyl-sn-glycerol (n-C18_0) -> UDP + Digalactosyl-diacylglycerol(n-C18_0)  (cytosol)

21. Phosphatidate phosphatase (n-C18_3)
   H2O + 1,2-dioctadec-9-12-15-trienoyl-sn-glycerol 3-phosphate -> Phosphate + 1,2-Diacyl-sn-glycerol (dioctadec-9-12-15-trienoyl, n-C18_3)  (cytosol)

22. UDPgalactose_1,2-diacylglycerol 3-beta-D-galactosyltransferase (n-C18_3)
   UDPgalactose + 1,2-Diacyl-sn-glycerol (dioctadec-9-12-15-trienoyl, n-C18_3) -> H+ + UDP + 1,2-Diacyl-3-beta-D-galactosyl-sn-glycerol (n-C18_3)  (cytosol)

23. digalactosyldiacylglycerol synthase (n-C18_3)
   UDPgalactose + 1,2-Diacyl-3-beta-D-galactosyl-sn-glycerol (n-C18_3) -> UDP + Digalactosyl-diacylglycerol(n-C18_3)  (cytosol)

Subsystem: Galactolipids metabolism